A KEGG organism pathway
Organism: Sulfitobacter rhodophyticola (Prokaryotes > Bacteria > Alphaproteobacteria > Sulfitobacter)
The steps and any description are KEGG's general ones. This genome's genes are matched to them by orthology.
Only part of this genome's gene assignments is listed here.

## Reactions
- Acetyl-[acyl-carrier protein] + Malonyl-[acyl-carrier protein] => Acetoacetyl-[acp]. Acetyl-[acyl-carrier protein] + Malonyl-[acyl-carrier protein] <=> Acetoacetyl-[acp] + CO2 + Acyl-carrier protein (R04355, EC 2.3.1.179, 2.3.1.41). Catalysed by 3-oxoacyl-[acyl-carrier-protein] synthase I: fabB (AB4X18_21200); 3-oxoacyl-[acyl-carrier-protein] synthase II: fabF (AB4X18_03340).
- (3R)-3-Hydroxybutanoyl-[acyl-carrier protein] => But-2-enoyl-[acyl-carrier protein]. (3R)-3-Hydroxybutanoyl-[acyl-carrier protein] <=> But-2-enoyl-[acyl-carrier protein] + H2O (R04428, EC 4.2.1.59). Catalysed by 3-hydroxyacyl-[acyl-carrier protein] dehydratase / trans-2-decenoyl-[acyl-carrier protein] isomerase: fabA (AB4X18_21285).
- Butyryl-[acp] + Malonyl-[acyl-carrier protein] => 3-Oxohexanoyl-[acp]. Butyryl-[acp] + Malonyl-[acyl-carrier protein] <=> 3-Oxohexanoyl-[acp] + CO2 + Acyl-carrier protein (R04952, EC 2.3.1.179, 2.3.1.41). Catalysed by 3-oxoacyl-[acyl-carrier-protein] synthase I: fabB; 3-oxoacyl-[acyl-carrier-protein] synthase II: fabF.
- (3R)-3-Hydroxyhexanoyl-[acyl-carrier protein] => trans-Hex-2-enoyl-[acp]. (3R)-3-Hydroxyhexanoyl-[acyl-carrier protein] <=> trans-Hex-2-enoyl-[acp] + H2O (R04954, EC 4.2.1.59). Catalysed by 3-hydroxyacyl-[acyl-carrier protein] dehydratase / trans-2-decenoyl-[acyl-carrier protein] isomerase: fabA.
- Hexanoyl-[acp] + Malonyl-[acyl-carrier protein] => 3-Oxooctanoyl-[acp]. Hexanoyl-[acp] + Malonyl-[acyl-carrier protein] <=> 3-Oxooctanoyl-[acp] + CO2 + Acyl-carrier protein (R04957, EC 2.3.1.179, 2.3.1.41). Catalysed by 3-oxoacyl-[acyl-carrier-protein] synthase I: fabB; 3-oxoacyl-[acyl-carrier-protein] synthase II: fabF.
- (3R)-3-Hydroxyoctanoyl-[acyl-carrier protein] => trans-Oct-2-enoyl-[acp]. (3R)-3-Hydroxyoctanoyl-[acyl-carrier protein] <=> trans-Oct-2-enoyl-[acp] + H2O (R04537, EC 4.2.1.59). Catalysed by 3-hydroxyacyl-[acyl-carrier protein] dehydratase / trans-2-decenoyl-[acyl-carrier protein] isomerase: fabA.
- Octanoyl-[acp] + Malonyl-[acyl-carrier protein] => 3-Oxodecanoyl-[acp]. Octanoyl-[acp] + Malonyl-[acyl-carrier protein] <=> 3-Oxodecanoyl-[acp] + CO2 + Acyl-carrier protein (R04960, EC 2.3.1.179, 2.3.1.41). Catalysed by 3-oxoacyl-[acyl-carrier-protein] synthase I: fabB; 3-oxoacyl-[acyl-carrier-protein] synthase II: fabF.
- (3R)-3-Hydroxydecanoyl-[acyl-carrier protein] => trans-Dec-2-enoyl-[acp]. (3R)-3-Hydroxydecanoyl-[acyl-carrier protein] <=> trans-Dec-2-enoyl-[acp] + H2O (R04535, EC 4.2.1.59). Catalysed by 3-hydroxyacyl-[acyl-carrier protein] dehydratase / trans-2-decenoyl-[acyl-carrier protein] isomerase: fabA.
- Decanoyl-[acp] + Malonyl-[acyl-carrier protein] => 3-Oxododecanoyl-[acp]. Decanoyl-[acp] + Malonyl-[acyl-carrier protein] <=> 3-Oxododecanoyl-[acp] + CO2 + Acyl-carrier protein (R04963, EC 2.3.1.179, 2.3.1.41). Catalysed by 3-oxoacyl-[acyl-carrier-protein] synthase I: fabB; 3-oxoacyl-[acyl-carrier-protein] synthase II: fabF.
- (3R)-3-Hydroxydodecanoyl-[acyl-carrier protein] => trans-Dodec-2-enoyl-[acp]. (3R)-3-Hydroxydodecanoyl-[acyl-carrier protein] <=> trans-Dodec-2-enoyl-[acp] + H2O (R04965, EC 4.2.1.59). Catalysed by 3-hydroxyacyl-[acyl-carrier protein] dehydratase / trans-2-decenoyl-[acyl-carrier protein] isomerase: fabA.
- Dodecanoyl-[acyl-carrier protein] + Malonyl-[acyl-carrier protein] => 3-Oxotetradecanoyl-[acp]. Dodecanoyl-[acyl-carrier protein] + Malonyl-[acyl-carrier protein] <=> 3-Oxotetradecanoyl-[acp] + CO2 + Acyl-carrier protein (R04726, EC 2.3.1.179, 2.3.1.41). Catalysed by 3-oxoacyl-[acyl-carrier-protein] synthase I: fabB; 3-oxoacyl-[acyl-carrier-protein] synthase II: fabF.
- (3R)-3-Hydroxytetradecanoyl-[acyl-carrier protein] => trans-Tetradec-2-enoyl-[acp]. (3R)-3-Hydroxytetradecanoyl-[acyl-carrier protein] <=> trans-Tetradec-2-enoyl-[acp] + H2O (R04568, EC 4.2.1.59). Catalysed by 3-hydroxyacyl-[acyl-carrier protein] dehydratase / trans-2-decenoyl-[acyl-carrier protein] isomerase: fabA.
- Tetradecanoyl-[acp] + Malonyl-[acyl-carrier protein] => 3-Oxohexadecanoyl-[acp]. Tetradecanoyl-[acp] + Malonyl-[acyl-carrier protein] <=> 3-Oxohexadecanoyl-[acp] + CO2 + Acyl-carrier protein (R04968, EC 2.3.1.179, 2.3.1.41). Catalysed by 3-oxoacyl-[acyl-carrier-protein] synthase I: fabB; 3-oxoacyl-[acyl-carrier-protein] synthase II: fabF.
- (3R)-3-Hydroxypalmitoyl-[acyl-carrier protein] => trans-Hexadec-2-enoyl-[acp]. (3R)-3-Hydroxypalmitoyl-[acyl-carrier protein] <=> trans-Hexadec-2-enoyl-[acp] + H2O (R04544, EC 4.2.1.59). Catalysed by 3-hydroxyacyl-[acyl-carrier protein] dehydratase / trans-2-decenoyl-[acyl-carrier protein] isomerase: fabA.
- Acetyl-CoA => Malonyl-CoA. ATP + Acetyl-CoA + HCO3- <=> ADP + Orthophosphate + Malonyl-CoA (R00742, EC 6.4.1.2). Catalysed by acetyl-CoA carboxylase, biotin carboxylase subunit: accC (AB4X18_03180); acetyl-CoA carboxylase carboxyl transferase subunit beta: accD (AB4X18_16955).
- Hexadecanoyl-[acp] => 3-Oxostearoyl-[acp]. Hexadecanoyl-[acp] + Malonyl-[acyl-carrier protein] <=> 3-Oxostearoyl-[acp] + Acyl-carrier protein + CO2 (R07762, EC 2.3.1.179, 2.3.1.41). Catalysed by 3-oxoacyl-[acyl-carrier-protein] synthase I: fabB; 3-oxoacyl-[acyl-carrier-protein] synthase II: fabF.

Name of this pathway: Fatty acid metabolism - Sulfitobacter rhodophyticola
KEGG pathway srhd01212
Class: Pathway map
